Phenylalanine, tyrosine and tryptophan biosynthesis in Neisseria gonorrhoeae NG-k51.05
Subsystem of 1247414.3 (emmamglass/PATHGENN), a genome-scale metabolic model of Neisseria gonorrhoeae NG-k51.05. It holds 19 reactions and 25 genes.
The model file names no subsystems; reactions are grouped by the subsystem or pathway that their identifiers have in BiGG, VMH, KEGG or MetaCyc, so a group may be only a fragment of its pathway.
Identifiers like bbay:A4V04_08065 are KEGG genes, often of other species, which seem to stand in for this genome's matching genes.

1. L-Arogenate hydro-lyase (decarboxylating), EC 4.2.1.51, 4.2.1.91
   Pretyrosine + H+ -> L-Phenylalanine + H2O + CO2  (cytosol)
   Genes: bbay:A4V04_08065 or dho:Dia5BBH33_14200 or avi:Avi_0614 or ngo:NGO1510

2. ATP:shikimate 3-phosphotransferase, EC 2.7.1.71
   Shikimate + ATP <-> 3-phosphoshikimate + ADP + H+  (cytosol)
   Genes: ngo:NGO0093

3. 3-Phosphoshikimate 1-Carboxyvinyltransferase, EC 2.5.1.19
   Phosphoenolpyruvate + 3-phosphoshikimate -> Phosphate + 5-O--1-Carboxyvinyl-3-phosphoshikimate  (cytosol)
   Genes: ngk:NGK_0903 or ncz:NCTC10294_00499

4. Chorismate Synthase, EC 4.2.3.5
   5-O--1-Carboxyvinyl-3-phosphoshikimate -> Phosphate + Chorismate  (cytosol)
   Genes: ngo:NGO1331

5. ANS, EC 4.1.3.27
   Chorismate + L-Glutamine -> Anthranilate + Pyruvate + L-Glutamate + H+  (cytosol)
   Genes: ngo:NGO1204 or ngo:NGO0872

6. ANPRT, EC 2.4.2.18
   Anthranilate + PRPP -> N-5-phosphoribosyl-anthranilate + PPi + H+  (cytosol)
   Genes: daa:AKL17_1428 or aat:D11S_1373 or ngo:NGO1203

7. Pra Isomerase, EC 5.3.1.24
   N-5-phosphoribosyl-anthranilate <-> 1-(2-carboxyphenylamino)-1-deoxyribulose 5-phosphate  (cytosol)
   Genes: ngk:NGK_0403

8. 1-(2-Carboxyphenylamino)-1-deoxy-D-ribulose-5-phosphate, EC 4.1.1.48
   H+ + 1-(2-carboxyphenylamino)-1-deoxyribulose 5-phosphate -> H2O + CO2 + Indoleglycerol phosphate  (cytosol)
   Genes: ngk:NGK_2120

9. (1S,2R)-1-C-(Indol-3-Yl)Glycerol 3-Phosphate D-Glyceraldehyde-3-Phosphate-Lyase, EC 4.1.2.8, 4.2.1.20
   Indoleglycerol phosphate <-> indol + Glyceraldehyde3-phosphate  (cytosol)
   Genes: ngk:NGK_0383 or ngk:NGK_0418

10. L-Serine hydro-lyase (adding indoleglycerol-phosphate), EC 4.2.1.122, 4.2.1.20
   L-Serine + indol -> L-Tryptophan + H2O  (cytosol)
   Genes: ngk:NGK_0383 or ngk:NGK_0418

11. Chorismate Pyruvate-Lyase (Amino-Accepting; Anthranilate-Forming), EC 4.1.3.27
   NH3 + Chorismate -> H2O + Pyruvate + H+ + Anthranilate  (cytosol)
   Genes: ngo:NGO1204 or ngo:NGO0872

12. Chorismate Mutase, EC 5.4.99.5
   Chorismate -> Prephenate  (cytosol)
   Genes: ngo:NGO1510

13. Prephenate Dehydrogenase, EC 1.3.1.12
   Prephenate + NAD -> CO2 + p-hydroxyphenylpyruvate + NADH  (cytosol)
   Genes: ngk:NGK_1801

14. Prephenate Dehydratase, EC 4.2.1.51, 4.2.1.91
   H+ + Prephenate -> Phenylpyruvate + H2O + CO2  (cytosol)
   Genes: bbay:A4V04_08065 or dho:Dia5BBH33_14200 or avi:Avi_0614 or ngo:NGO1510

15. L-arogenate:2-oxoglutarate aminotransferase, EC 2.6.1.57, 2.6.1.78
   Oxaloacetate + Pretyrosine <-> L-Aspartate + Prephenate  (cytosol)
   Genes: ngk:NGK_1554

16. Dahpsyn-Rxn.N, EC 2.5.1.54, 4.1.2.15
   H2O + Phosphoenolpyruvate + D-Erythrose4-phosphate -> DAHP + Phosphate  (cytosol)
   Genes: ngo:NGO1695 or naq:D0T90_03270

17. 3-Dehydroquinate-Synthase-Rxn.D, EC 4.2.3.4
   DAHP -> Phosphate + 5-Dehydroquinate  (cytosol)
   Genes: ngo:NGO0092

18. 3-DEHYDROQUINATE-DEHYDRATASE-RXN, EC 4.2.1.10
   5-Dehydroquinate <-> 3-Dehydroshikimate + H2O  (cytosol)
   Genes: ngo:NGO0740

19. Shikimate 5-Dehydrogenase, EC 1.1.1.25, 1.1.1.282
   NADP + Shikimate <-> NADPH + H+ + 3-Dehydroshikimate  (cytosol)
   Genes: ngo:NGO1602 or ptp:RCA23_c30470

Genes: ngk:NGK_1801, bbay:A4V04_08065, dho:Dia5BBH33_14200, avi:Avi_0614, ngo:NGO1510, ngo:NGO0093, ngo:NGO1204, ngo:NGO0872, ngo:NGO0740, daa:AKL17_1428, aat:D11S_1373, ngo:NGO1203, ngo:NGO1695, naq:D0T90_03270, ngo:NGO1602, ptp:RCA23_c30470, ngk:NGK_0383, ngk:NGK_0418, ngk:NGK_0403, ngo:NGO1331, ngk:NGK_0903, ncz:NCTC10294_00499, ngo:NGO0092, ngk:NGK_2120, ngk:NGK_1554